Lipopolysaccharide Biosynthesis / Recycling in Campylobacter gracilis
Subsystem of KBase model GCF_001190745.1, a genome-scale metabolic model of Campylobacter gracilis. It holds 10 reactions.
The model file names no subsystems; reactions are grouped by the subsystem or pathway that their identifiers have in BiGG, VMH, KEGG or MetaCyc, so a group may be only a fragment of its pathway.

1. LPS heptose kinase I (LPS core synthesis)
   ATP + heptosyl-heptosyl-kdo2-lipidA => ADP + 4 H+ + phospho-heptosyl-heptosyl-kdo2-lipidA  (cytosol)

2. heptosyltransferase III (LPS core synthesis)
   ADP-L-glycero-D-manno-heptose + phospho-heptosyl-heptosyl-kdo2-lipidA => ADP + heptosyl-phospho-heptosyl-heptosyl-kdo2-lipidA  (cytosol)

3. LPS heptose kinase II (LPS core synthesis)
   ATP + heptosyl-phospho-heptosyl-heptosyl-kdo2-lipidA => ADP + H+ + phospho-heptosyl-phospho-heptosyl-heptosyl-kdo2-lipidA  (cytosol)

4. 3-deoxy-D-manno-octulosonic acid transferase III (LPS core biosynthesis)
   CMP-KDO + phospho-heptosyl-phospho-heptosyl-heptosyl-kdo2-lipidA => CMP + H+ + kdo-phospho-heptosyl-phospho-heptosyl-heptosyl-kdo2-lipidA  (cytosol)

5. rhamnosyltransferase I (LPS core biosynthesis)
   4 H+ + dTDP-rhamnose + kdo-phospho-heptosyl-phospho-heptosyl-heptosyl-kdo2-lipidA => dTDP + inner core oligosaccharide lipid A  (cytosol)

6. glucosyltransferase I (LPS core synthesis)
   UDP-glucose + inner core oligosaccharide lipid A => UDP + 4 H+ + glucosyl-inner core oligosaccharide lipid A  (cytosol)

7. galactosyltransferase I (LPS core synthesis)
   UDP-glucose + glucosyl-inner core oligosaccharide lipid A => UDP + galactosyl-glucosyl-inner core oligosaccharide lipid A  (cytosol)

8. glucosyltransferase II (LPS core synthesis)
   UDP-glucose + galactosyl-glucosyl-inner core oligosaccharide lipid A => UDP + glucosyl-galactosyl-glucosyl-inner core oligosaccharide lipid A  (cytosol)

9. glucosyltransferase III (LPS core synthesis)
   UDP-glucose + glucosyl-galactosyl-glucosyl-inner core oligosaccharide lipid A => UDP + glucosyl-glucosyl-galactosyl-glucosyl-inner core oligosaccharide lipid A  (cytosol)

10. heptosyltransferase IV (LPS core synthesis)
   ADP-L-glycero-D-manno-heptose + glucosyl-glucosyl-galactosyl-glucosyl-inner core oligosaccharide lipid A => ADP + core oligosaccharide lipid A  (cytosol)